Metabolic pathways - Lysinibacillus irui (part 1 of 7)
KEGG pathway liu01100
Organism: Lysinibacillus irui (Prokaryotes > Bacteria > Bacilli > Lysinibacillus)
The steps and any description are KEGG's general ones. This genome's genes are matched to them by orthology.
Only part of this genome's gene assignments is listed here.
Class: Pathway map

[Fatty acid biosynthesis, elongation (module M00083, complete in this genome)]
(1) Acetyl-[acyl-carrier protein] + Malonyl-[acyl-carrier protein] <=> Acetoacetyl-[acp]. Acetyl-[acyl-carrier protein] + Malonyl-[acyl-carrier protein] <=> Acetoacetyl-[acp] + CO2 + Acyl-carrier protein (R04355, EC 2.3.1.179). Catalysed by 3-oxoacyl-[acyl-carrier-protein] synthase II: fabF (OU989_03275), fabF (OU989_10855).
(2) Acetoacetyl-[acp] <=> (3R)-3-Hydroxybutanoyl-[acyl-carrier protein]. (3R)-3-Hydroxybutanoyl-[acyl-carrier protein] + NADP+ <=> Acetoacetyl-[acp] + NADPH + H+ (R04533, EC 1.1.1.100). Catalysed by 3-oxoacyl-[acyl-carrier protein] reductase: OU989_03870, fabG (OU989_04560), OU989_05100, OU989_07880, fabG (OU989_11660), OU989_12875, OU989_18155, OU989_19385.
(3) (3R)-3-Hydroxybutanoyl-[acyl-carrier protein] <=> But-2-enoyl-[acyl-carrier protein]. (3R)-3-Hydroxybutanoyl-[acyl-carrier protein] <=> But-2-enoyl-[acyl-carrier protein] + H2O (R04428, EC 4.2.1.59). Catalysed by 3-hydroxyacyl-[acyl-carrier-protein] dehydratase: fabZ (OU989_02690), fabZ (OU989_10660).
(4) But-2-enoyl-[acyl-carrier protein] <=> Butyryl-[acp]. Butyryl-[acp] + NAD+ <=> But-2-enoyl-[acyl-carrier protein] + NADH + H+ (R04429, EC 1.3.1.9). Catalysed by enoyl-[acyl-carrier protein] reductase I: OU989_06580. Alternatively: Butyryl-[acp] + NADP+ <=> But-2-enoyl-[acyl-carrier protein] + NADPH + H+ (R04430, EC 1.3.1.10). Catalysed by enoyl-[acyl-carrier protein] reductase I: OU989_06580.
(5) Butyryl-[acp] + Malonyl-[acyl-carrier protein] <=> 3-Oxohexanoyl-[acp]. Butyryl-[acp] + Malonyl-[acyl-carrier protein] <=> 3-Oxohexanoyl-[acp] + CO2 + Acyl-carrier protein (R04952, EC 2.3.1.179). Catalysed by 3-oxoacyl-[acyl-carrier-protein] synthase II: fabF.
(6) 3-Oxohexanoyl-[acp] <=> (3R)-3-Hydroxyhexanoyl-[acyl-carrier protein]. (3R)-3-Hydroxyhexanoyl-[acyl-carrier protein] + NADP+ <=> 3-Oxohexanoyl-[acp] + NADPH + H+ (R04953, EC 1.1.1.100). Catalysed by 3-oxoacyl-[acyl-carrier protein] reductase: OU989_03870, fabG, OU989_05100, OU989_07880, OU989_12875, OU989_18155, OU989_19385.
(7) (3R)-3-Hydroxyhexanoyl-[acyl-carrier protein] <=> trans-Hex-2-enoyl-[acp]. (3R)-3-Hydroxyhexanoyl-[acyl-carrier protein] <=> trans-Hex-2-enoyl-[acp] + H2O (R04954, EC 4.2.1.59). Catalysed by 3-hydroxyacyl-[acyl-carrier-protein] dehydratase: fabZ.
(8) trans-Hex-2-enoyl-[acp] <=> Hexanoyl-[acp]. Hexanoyl-[acp] + NAD+ <=> trans-Hex-2-enoyl-[acp] + NADH + H+ (R04955, EC 1.3.1.9). Catalysed by enoyl-[acyl-carrier protein] reductase I: OU989_06580. Alternatively: Hexanoyl-[acp] + NADP+ <=> trans-Hex-2-enoyl-[acp] + NADPH + H+ (R04956, EC 1.3.1.10). Catalysed by enoyl-[acyl-carrier protein] reductase I: OU989_06580.
(9) Hexanoyl-[acp] + Malonyl-[acyl-carrier protein] <=> 3-Oxooctanoyl-[acp]. Hexanoyl-[acp] + Malonyl-[acyl-carrier protein] <=> 3-Oxooctanoyl-[acp] + CO2 + Acyl-carrier protein (R04957, EC 2.3.1.179). Catalysed by 3-oxoacyl-[acyl-carrier-protein] synthase II: fabF.
(10) 3-Oxooctanoyl-[acp] <=> (3R)-3-Hydroxyoctanoyl-[acyl-carrier protein]. (3R)-3-Hydroxyoctanoyl-[acyl-carrier protein] + NADP+ <=> 3-Oxooctanoyl-[acp] + NADPH + H+ (R04536, EC 1.1.1.100). Catalysed by 3-oxoacyl-[acyl-carrier protein] reductase: OU989_03870, fabG, OU989_05100, OU989_07880, OU989_12875, OU989_18155, OU989_19385.
(11) (3R)-3-Hydroxyoctanoyl-[acyl-carrier protein] <=> trans-Oct-2-enoyl-[acp]. (3R)-3-Hydroxyoctanoyl-[acyl-carrier protein] <=> trans-Oct-2-enoyl-[acp] + H2O (R04537, EC 4.2.1.59). Catalysed by 3-hydroxyacyl-[acyl-carrier-protein] dehydratase: fabZ.
(12) trans-Oct-2-enoyl-[acp] <=> Octanoyl-[acp]. Octanoyl-[acp] + NAD+ <=> trans-Oct-2-enoyl-[acp] + NADH + H+ (R04958, EC 1.3.1.9). Catalysed by enoyl-[acyl-carrier protein] reductase I: OU989_06580. Alternatively: Octanoyl-[acp] + NADP+ <=> trans-Oct-2-enoyl-[acp] + NADPH + H+ (R04959, EC 1.3.1.10). Catalysed by enoyl-[acyl-carrier protein] reductase I: OU989_06580.
(13) Octanoyl-[acp] + Malonyl-[acyl-carrier protein] <=> 3-Oxodecanoyl-[acp]. Octanoyl-[acp] + Malonyl-[acyl-carrier protein] <=> 3-Oxodecanoyl-[acp] + CO2 + Acyl-carrier protein (R04960, EC 2.3.1.179). Catalysed by 3-oxoacyl-[acyl-carrier-protein] synthase II: fabF.
(14) 3-Oxodecanoyl-[acp] <=> (3R)-3-Hydroxydecanoyl-[acyl-carrier protein]. (3R)-3-Hydroxydecanoyl-[acyl-carrier protein] + NADP+ <=> 3-Oxodecanoyl-[acp] + NADPH (R04534, EC 1.1.1.100). Catalysed by 3-oxoacyl-[acyl-carrier protein] reductase: OU989_03870, fabG, OU989_05100, OU989_07880, OU989_12875, OU989_18155, OU989_19385.
(15) (3R)-3-Hydroxydecanoyl-[acyl-carrier protein] <=> trans-Dec-2-enoyl-[acp]. (3R)-3-Hydroxydecanoyl-[acyl-carrier protein] <=> trans-Dec-2-enoyl-[acp] + H2O (R04535, EC 4.2.1.59). Catalysed by 3-hydroxyacyl-[acyl-carrier-protein] dehydratase: fabZ.
(16) trans-Dec-2-enoyl-[acp] <=> Decanoyl-[acp]. Decanoyl-[acp] + NAD+ <=> trans-Dec-2-enoyl-[acp] + NADH + H+ (R04961, EC 1.3.1.9). Catalysed by enoyl-[acyl-carrier protein] reductase I: OU989_06580. Alternatively: Decanoyl-[acp] + NADP+ <=> trans-Dec-2-enoyl-[acp] + NADPH + H+ (R04962, EC 1.3.1.10). Catalysed by enoyl-[acyl-carrier protein] reductase I: OU989_06580.
(17) Decanoyl-[acp] + Malonyl-[acyl-carrier protein] <=> 3-Oxododecanoyl-[acp]. Decanoyl-[acp] + Malonyl-[acyl-carrier protein] <=> 3-Oxododecanoyl-[acp] + CO2 + Acyl-carrier protein (R04963, EC 2.3.1.179). Catalysed by 3-oxoacyl-[acyl-carrier-protein] synthase II: fabF.
(18) 3-Oxododecanoyl-[acp] <=> (3R)-3-Hydroxydodecanoyl-[acyl-carrier protein]. (3R)-3-Hydroxydodecanoyl-[acyl-carrier protein] + NADP+ <=> 3-Oxododecanoyl-[acp] + NADPH + H+ (R04964, EC 1.1.1.100). Catalysed by 3-oxoacyl-[acyl-carrier protein] reductase: OU989_03870, fabG, OU989_05100, OU989_07880, OU989_12875, OU989_18155, OU989_19385.
(19) (3R)-3-Hydroxydodecanoyl-[acyl-carrier protein] <=> trans-Dodec-2-enoyl-[acp]. (3R)-3-Hydroxydodecanoyl-[acyl-carrier protein] <=> trans-Dodec-2-enoyl-[acp] + H2O (R04965, EC 4.2.1.59). Catalysed by 3-hydroxyacyl-[acyl-carrier-protein] dehydratase: fabZ.
(20) trans-Dodec-2-enoyl-[acp] <=> Dodecanoyl-[acyl-carrier protein]. Dodecanoyl-[acyl-carrier protein] + NAD+ <=> trans-Dodec-2-enoyl-[acp] + NADH + H+ (R04724, EC 1.3.1.9). Catalysed by enoyl-[acyl-carrier protein] reductase I: OU989_06580. Alternatively: Dodecanoyl-[acyl-carrier protein] + NADP+ <=> trans-Dodec-2-enoyl-[acp] + NADPH + H+ (R04725, EC 1.3.1.10). Catalysed by enoyl-[acyl-carrier protein] reductase I: OU989_06580.
(21) Dodecanoyl-[acyl-carrier protein] + Malonyl-[acyl-carrier protein] <=> 3-Oxotetradecanoyl-[acp]. Dodecanoyl-[acyl-carrier protein] + Malonyl-[acyl-carrier protein] <=> 3-Oxotetradecanoyl-[acp] + CO2 + Acyl-carrier protein (R04726, EC 2.3.1.179). Catalysed by 3-oxoacyl-[acyl-carrier-protein] synthase II: fabF.
(22) 3-Oxotetradecanoyl-[acp] <=> (3R)-3-Hydroxytetradecanoyl-[acyl-carrier protein]. (3R)-3-Hydroxytetradecanoyl-[acyl-carrier protein] + NADP+ <=> 3-Oxotetradecanoyl-[acp] + NADPH + H+ (R04566, EC 1.1.1.100). Catalysed by 3-oxoacyl-[acyl-carrier protein] reductase: OU989_03870, fabG, OU989_05100, OU989_07880, OU989_12875, OU989_18155, OU989_19385.
(23) (3R)-3-Hydroxytetradecanoyl-[acyl-carrier protein] <=> trans-Tetradec-2-enoyl-[acp]. (3R)-3-Hydroxytetradecanoyl-[acyl-carrier protein] <=> trans-Tetradec-2-enoyl-[acp] + H2O (R04568, EC 4.2.1.59). Catalysed by 3-hydroxyacyl-[acyl-carrier-protein] dehydratase: fabZ.
(24) trans-Tetradec-2-enoyl-[acp] <=> Tetradecanoyl-[acp]. Tetradecanoyl-[acp] + NAD+ <=> trans-Tetradec-2-enoyl-[acp] + NADH + H+ (R04966, EC 1.3.1.9). Catalysed by enoyl-[acyl-carrier protein] reductase I: OU989_06580. Alternatively: Tetradecanoyl-[acp] + NADP+ <=> trans-Tetradec-2-enoyl-[acp] + NADPH + H+ (R04967, EC 1.3.1.10). Catalysed by enoyl-[acyl-carrier protein] reductase I: OU989_06580.
(25) Tetradecanoyl-[acp] + Malonyl-[acyl-carrier protein] <=> 3-Oxohexadecanoyl-[acp]. Tetradecanoyl-[acp] + Malonyl-[acyl-carrier protein] <=> 3-Oxohexadecanoyl-[acp] + CO2 + Acyl-carrier protein (R04968, EC 2.3.1.179). Catalysed by 3-oxoacyl-[acyl-carrier-protein] synthase II: fabF.
(26) 3-Oxohexadecanoyl-[acp] <=> (3R)-3-Hydroxypalmitoyl-[acyl-carrier protein]. (3R)-3-Hydroxypalmitoyl-[acyl-carrier protein] + NADP+ <=> 3-Oxohexadecanoyl-[acp] + NADPH + H+ (R04543, EC 1.1.1.100). Catalysed by 3-oxoacyl-[acyl-carrier protein] reductase: OU989_03870, fabG, OU989_05100, OU989_07880, OU989_12875, OU989_18155, OU989_19385.
(27) (3R)-3-Hydroxypalmitoyl-[acyl-carrier protein] <=> trans-Hexadec-2-enoyl-[acp]. (3R)-3-Hydroxypalmitoyl-[acyl-carrier protein] <=> trans-Hexadec-2-enoyl-[acp] + H2O (R04544, EC 4.2.1.59). Catalysed by 3-hydroxyacyl-[acyl-carrier-protein] dehydratase: fabZ.
(28) trans-Hexadec-2-enoyl-[acp] <=> Hexadecanoyl-[acp]. Hexadecanoyl-[acp] + NAD+ <=> trans-Hexadec-2-enoyl-[acp] + NADH + H+ (R04969, EC 1.3.1.9). Catalysed by enoyl-[acyl-carrier protein] reductase I: OU989_06580. Alternatively: Hexadecanoyl-[acp] + NADP+ <=> trans-Hexadec-2-enoyl-[acp] + NADPH + H+ (R04970, EC 1.3.1.10). Catalysed by enoyl-[acyl-carrier protein] reductase I: OU989_06580.

[beta-Oxidation (module M00087, complete in this genome)]
(1) Palmitoyl-CoA <=> trans-Hexadec-2-enoyl-CoA. Palmitoyl-CoA + FAD <=> trans-Hexadec-2-enoyl-CoA + FADH2 (R01279, EC 1.3.8.7). Catalysed by acyl-CoA dehydrogenase: OU989_01800, OU989_12445.
(2) trans-Hexadec-2-enoyl-CoA <=> (S)-3-Hydroxyhexadecanoyl-CoA. (S)-3-Hydroxyhexadecanoyl-CoA <=> trans-Hexadec-2-enoyl-CoA + H2O (R04738, EC 4.2.1.17). Catalysed by enoyl-CoA hydratase: OU989_16150.
(3) (S)-3-Hydroxyhexadecanoyl-CoA <=> 3-Oxopalmitoyl-CoA. (S)-3-Hydroxyhexadecanoyl-CoA + NAD+ <=> 3-Oxopalmitoyl-CoA + NADH + H+ (R04737, EC 1.1.1.35). Catalysed by 3-hydroxyacyl-CoA dehydrogenase: OU989_17950; 3-hydroxyacyl-CoA dehydrogenase: OU989_17800.
(4) 3-Oxopalmitoyl-CoA <=> Tetradecanoyl-CoA + Acetyl-CoA. Tetradecanoyl-CoA + Acetyl-CoA <=> CoA + 3-Oxopalmitoyl-CoA (R03991, EC 2.3.1.16). Catalysed by acetyl-CoA acyltransferase: OU989_06780, OU989_17795.
(5) Tetradecanoyl-CoA <=> trans-Tetradec-2-enoyl-CoA. Tetradecanoyl-CoA + FAD <=> trans-Tetradec-2-enoyl-CoA + FADH2 (R03990, EC 1.3.8.7). Catalysed by acyl-CoA dehydrogenase: OU989_01800, OU989_12445.
(6) trans-Tetradec-2-enoyl-CoA <=> (S)-3-Hydroxytetradecanoyl-CoA. (S)-3-Hydroxytetradecanoyl-CoA <=> trans-Tetradec-2-enoyl-CoA + H2O (R04740, EC 4.2.1.17). Catalysed by enoyl-CoA hydratase: OU989_16150.
(7) (S)-3-Hydroxytetradecanoyl-CoA <=> 3-Oxotetradecanoyl-CoA. (S)-3-Hydroxytetradecanoyl-CoA + NAD+ <=> 3-Oxotetradecanoyl-CoA + NADH (R04739, EC 1.1.1.35). Catalysed by 3-hydroxyacyl-CoA dehydrogenase: OU989_17950; 3-hydroxyacyl-CoA dehydrogenase: OU989_17800.
(8) 3-Oxotetradecanoyl-CoA <=> Lauroyl-CoA + Acetyl-CoA. Lauroyl-CoA + Acetyl-CoA <=> CoA + 3-Oxotetradecanoyl-CoA (R03858, EC 2.3.1.16). Catalysed by acetyl-CoA acyltransferase: OU989_06780, OU989_17795.
(9) Lauroyl-CoA <=> 2-trans-Dodecenoyl-CoA. Lauroyl-CoA + FAD <=> 2-trans-Dodecenoyl-CoA + FADH2 (R03857, EC 1.3.8.7). Catalysed by acyl-CoA dehydrogenase: OU989_01800, OU989_12445.
(10) 2-trans-Dodecenoyl-CoA <=> (S)-3-Hydroxydodecanoyl-CoA. (S)-3-Hydroxydodecanoyl-CoA <=> 2-trans-Dodecenoyl-CoA + H2O (R04170, EC 4.2.1.17). Catalysed by enoyl-CoA hydratase: OU989_16150.
(11) (S)-3-Hydroxydodecanoyl-CoA <=> 3-Oxododecanoyl-CoA. (S)-3-Hydroxydodecanoyl-CoA + NAD+ <=> 3-Oxododecanoyl-CoA + NADH + H+ (R04741, EC 1.1.1.35). Catalysed by 3-hydroxyacyl-CoA dehydrogenase: OU989_17950; 3-hydroxyacyl-CoA dehydrogenase: OU989_17800.
(12) 3-Oxododecanoyl-CoA <=> Decanoyl-CoA + Acetyl-CoA. Decanoyl-CoA + Acetyl-CoA <=> CoA + 3-Oxododecanoyl-CoA (R04742, EC 2.3.1.16). Catalysed by acetyl-CoA acyltransferase: OU989_06780, OU989_17795.
(13) Decanoyl-CoA <=> trans-Dec-2-enoyl-CoA. Decanoyl-CoA + FAD <=> trans-Dec-2-enoyl-CoA + FADH2 (R04754, EC 1.3.8.7). Catalysed by acyl-CoA dehydrogenase: OU989_01800, OU989_12445.
(14) trans-Dec-2-enoyl-CoA <=> (S)-Hydroxydecanoyl-CoA. (S)-Hydroxydecanoyl-CoA <=> trans-Dec-2-enoyl-CoA + H2O (R04744, EC 4.2.1.17). Catalysed by enoyl-CoA hydratase: OU989_16150.
(15) (S)-Hydroxydecanoyl-CoA <=> 3-Oxodecanoyl-CoA. (S)-Hydroxydecanoyl-CoA + NAD+ <=> 3-Oxodecanoyl-CoA + NADH + H+ (R04743, EC 1.1.1.35). Catalysed by 3-hydroxyacyl-CoA dehydrogenase: OU989_17950; 3-hydroxyacyl-CoA dehydrogenase: OU989_17800.
(16) 3-Oxodecanoyl-CoA <=> Octanoyl-CoA + Acetyl-CoA. Octanoyl-CoA + Acetyl-CoA <=> CoA + 3-Oxodecanoyl-CoA (R03778, EC 2.3.1.16). Catalysed by acetyl-CoA acyltransferase: OU989_06780, OU989_17795.
(17) Octanoyl-CoA <=> trans-Oct-2-enoyl-CoA. Octanoyl-CoA + FAD <=> trans-Oct-2-enoyl-CoA + FADH2 (R03777, EC 1.3.8.7). Catalysed by acyl-CoA dehydrogenase: OU989_01800, OU989_12445.
(18) trans-Oct-2-enoyl-CoA <=> (S)-3-Hydroxyoctanoyl-CoA. (S)-3-Hydroxyoctanoyl-CoA <=> trans-Oct-2-enoyl-CoA + H2O (R04746, EC 4.2.1.17). Catalysed by enoyl-CoA hydratase: OU989_16150.
(19) (S)-3-Hydroxyoctanoyl-CoA <=> 3-Oxooctanoyl-CoA. (S)-3-Hydroxyoctanoyl-CoA + NAD+ <=> 3-Oxooctanoyl-CoA + NADH + H+ (R04745, EC 1.1.1.35). Catalysed by 3-hydroxyacyl-CoA dehydrogenase: OU989_17950; 3-hydroxyacyl-CoA dehydrogenase: OU989_17800.
(20) 3-Oxooctanoyl-CoA <=> Hexanoyl-CoA + Acetyl-CoA. Hexanoyl-CoA + Acetyl-CoA <=> CoA + 3-Oxooctanoyl-CoA (R04747, EC 2.3.1.16). Catalysed by acetyl-CoA acyltransferase: OU989_06780, OU989_17795.
(21) Hexanoyl-CoA <=> trans-Hex-2-enoyl-CoA. Hexanoyl-CoA + FAD <=> trans-Hex-2-enoyl-CoA + FADH2 (R04751, EC 1.3.8.1, 1.3.8.7). Catalysed by butyryl-CoA dehydrogenase: OU989_02435; acyl-CoA dehydrogenase: OU989_01800, OU989_12445.
(22) trans-Hex-2-enoyl-CoA <=> (S)-Hydroxyhexanoyl-CoA. Reaction R04749.
(23) (S)-Hydroxyhexanoyl-CoA <=> 3-Oxohexanoyl-CoA. (S)-Hydroxyhexanoyl-CoA + NAD+ <=> 3-Oxohexanoyl-CoA + NADH + H+ (R04748, EC 1.1.1.35). Catalysed by 3-hydroxyacyl-CoA dehydrogenase: OU989_17950; 3-hydroxyacyl-CoA dehydrogenase: OU989_17800.
(24) 3-Oxohexanoyl-CoA <=> Butanoyl-CoA + Acetyl-CoA. Acetyl-CoA + Butanoyl-CoA <=> CoA + 3-Oxohexanoyl-CoA (R01177, EC 2.3.1.16, 2.3.1.9). Catalysed by acetyl-CoA C-acetyltransferase: OU989_02415, OU989_05795, OU989_18140; acetyl-CoA acyltransferase: OU989_06780, OU989_17795.
(25) Butanoyl-CoA <=> Crotonoyl-CoA. Butanoyl-CoA + FAD <=> FADH2 + Crotonoyl-CoA (R01175, EC 1.3.8.1, 1.3.8.7). Catalysed by butyryl-CoA dehydrogenase: OU989_02435; acyl-CoA dehydrogenase: OU989_01800, OU989_12445.
(26) Crotonoyl-CoA <=> (S)-3-Hydroxybutanoyl-CoA. (S)-3-Hydroxybutanoyl-CoA <=> Crotonoyl-CoA + H2O (R03026, EC 4.2.1.150, 4.2.1.17). Catalysed by short-chain-enoyl-CoA hydratase: OU989_02070; enoyl-CoA hydratase: OU989_16150.
(27) (S)-3-Hydroxybutanoyl-CoA <=> Acetoacetyl-CoA. (S)-3-Hydroxybutanoyl-CoA + NAD+ <=> Acetoacetyl-CoA + NADH + H+ (R01975, EC 1.1.1.35). Catalysed by 3-hydroxyacyl-CoA dehydrogenase: OU989_17950; 3-hydroxyacyl-CoA dehydrogenase: OU989_17800.
(28) Acetoacetyl-CoA <=> Acetyl-CoA. 2 Acetyl-CoA <=> CoA + Acetoacetyl-CoA (R00238, EC 2.3.1.16, 2.3.1.9). Catalysed by acetyl-CoA C-acetyltransferase: OU989_02415, OU989_05795, OU989_18140; acetyl-CoA acyltransferase: OU989_06780, OU989_17795.

[Citrate cycle (TCA cycle, Krebs cycle) (module M00009, complete in this genome)]
(1) Acetyl-CoA + Oxaloacetate <=> Citrate. Citrate + CoA <=> Acetyl-CoA + H2O + Oxaloacetate (R00351, EC 2.3.3.5). Catalysed by 2-methylcitrate synthase: citZ (OU989_16400).
(2) Citrate <=> Isocitrate. Citrate <=> cis-Aconitate + H2O (R01325, EC 4.2.1.3). Catalysed by aconitate hydratase A / 2-methylisocitrate dehydratase: acnA (OU989_11795). Then: Isocitrate <=> cis-Aconitate + H2O (R01900, EC 4.2.1.3). Catalysed by aconitate hydratase A / 2-methylisocitrate dehydratase: acnA. Alternatively: Citrate <=> Isocitrate (R01324, EC 4.2.1.3). Catalysed by aconitate hydratase A / 2-methylisocitrate dehydratase: acnA.
(3) Isocitrate <=> 2-Oxoglutarate. Isocitrate + NADP+ <=> Oxalosuccinate + NADPH + H+ (R01899, EC 1.1.1.42). Catalysed by isocitrate dehydrogenase: icd (OU989_16395). Then: Oxalosuccinate <=> 2-Oxoglutarate + CO2 (R00268, EC 1.1.1.42). Catalysed by isocitrate dehydrogenase: icd. Alternatively: Isocitrate + NADP+ <=> 2-Oxoglutarate + CO2 + NADPH + H+ (R00267, EC 1.1.1.42). Catalysed by isocitrate dehydrogenase: icd.
(4) 2-Oxoglutarate + Enzyme N6-(lipoyl)lysine => [Dihydrolipoyllysine-residue succinyltransferase] S-succinyldihydrolipoyllysine. 2-Oxoglutarate + Thiamin diphosphate <=> 3-Carboxy-1-hydroxypropyl-ThPP + CO2 (R00621, EC 1.2.4.2). Catalysed by 2-oxoglutarate dehydrogenase E1 component: OU989_10755. Then: 3-Carboxy-1-hydroxypropyl-ThPP + Enzyme N6-(lipoyl)lysine <=> [Dihydrolipoyllysine-residue succinyltransferase] S-succinyldihydrolipoyllysine + Thiamin diphosphate (R03316, EC 1.2.4.2). Catalysed by 2-oxoglutarate dehydrogenase E1 component: OU989_10755. Alternatively: 2-Oxoglutarate + Enzyme N6-(lipoyl)lysine <=> [Dihydrolipoyllysine-residue succinyltransferase] S-succinyldihydrolipoyllysine + CO2 (R01700, EC 1.2.4.2). Catalysed by 2-oxoglutarate dehydrogenase E1 component: OU989_10755.
(5) [Dihydrolipoyllysine-residue succinyltransferase] S-succinyldihydrolipoyllysine => Succinyl-CoA + Enzyme N6-(dihydrolipoyl)lysine. Succinyl-CoA + Enzyme N6-(dihydrolipoyl)lysine <=> CoA + [Dihydrolipoyllysine-residue succinyltransferase] S-succinyldihydrolipoyllysine (R02570, EC 2.3.1.61). Catalysed by 2-oxoglutarate dehydrogenase E2 component (dihydrolipoamide succinyltransferase): odhB (OU989_10760).
(6) Enzyme N6-(dihydrolipoyl)lysine <=> Enzyme N6-(lipoyl)lysine. Enzyme N6-(dihydrolipoyl)lysine + NAD+ <=> Enzyme N6-(lipoyl)lysine + NADH + H+ (R07618, EC 1.8.1.4). Catalysed by dihydrolipoyl dehydrogenase: lpdA (OU989_03865), lpdA (OU989_13790).
- Alternative to steps 4-5: 2-Oxoglutarate <=> Succinyl-CoA. 2 Reduced ferredoxin + Succinyl-CoA + CO2 + 2 H+ <=> 2 Oxidized ferredoxin + 2-Oxoglutarate + CoA (R01197, EC 1.2.7.11, 1.2.7.3). Catalysed by 2-oxoglutarate/2-oxoacid ferredoxin oxidoreductase subunit alpha: OU989_05190; 2-oxoglutarate/2-oxoacid ferredoxin oxidoreductase subunit beta: OU989_05195.
(7) Succinyl-CoA <=> Succinate. ATP + Succinate + CoA <=> ADP + Orthophosphate + Succinyl-CoA (R00405, EC 6.2.1.5). Catalysed by succinyl-CoA synthetase alpha subunit: sucD (OU989_04650); succinyl-CoA synthetase beta subunit: sucC (OU989_04645). Alternatively: Succinyl-CoA + Acetate <=> Acetyl-CoA + Succinate (R10343, EC 2.8.3.18). Catalysed by succinyl-CoA:acetate CoA-transferase: OU989_11230, OU989_20175.
(8) Succinate <=> Fumarate. Quinone + Succinate <=> Hydroquinone + Fumarate (R02164, EC 1.3.5.1). Catalysed by succinate dehydrogenase flavoprotein subunit: sdhA (OU989_16105); succinate dehydrogenase iron-sulfur subunit: sdhB (OU989_16100); succinate dehydrogenase cytochrome b subunit: OU989_16110.
(9) Fumarate <=> (S)-Malate. (S)-Malate <=> Fumarate + H2O (R01082, EC 4.2.1.2). Catalysed by fumarate hydratase, class I: OU989_19150; fumarate hydratase, class II: fumC (OU989_08785).
(10) (S)-Malate <=> Oxaloacetate. (S)-Malate + NAD+ <=> Oxaloacetate + NADH + H+ (R00342, EC 1.1.1.37). Catalysed by malate dehydrogenase: mdh (OU989_07460), mdh (OU989_16390). Alternatively: (S)-Malate + Quinone <=> Oxaloacetate + Hydroquinone (R00361, EC 1.1.5.4). Catalysed by malate dehydrogenase (quinone): OU989_22125.

[Tetrahydrofolate biosynthesis, GTP => THF (module M00126, complete in this genome)]
(1) GTP <=> Formamidopyrimidine nucleoside triphosphate. GTP + H2O <=> Formamidopyrimidine nucleoside triphosphate (R00428, EC 3.5.4.16). Catalysed by GTP cyclohydrolase IA: folE (OU989_06695).
(2) Formamidopyrimidine nucleoside triphosphate <=> 2,5-Diaminopyrimidine nucleoside triphosphate. Formamidopyrimidine nucleoside triphosphate + H2O <=> 2,5-Diaminopyrimidine nucleoside triphosphate + Formate (R05046, EC 3.5.4.16). Catalysed by GTP cyclohydrolase IA: folE.
(3) 2,5-Diaminopyrimidine nucleoside triphosphate <=> 2,5-Diamino-6-(5'-triphosphoryl-3',4'-trihydroxy-2'-oxopentyl)-amino-4-oxopyrimidine (R05048, EC 3.5.4.16). Catalysed by GTP cyclohydrolase IA: folE.
(4) 2,5-Diamino-6-(5'-triphosphoryl-3',4'-trihydroxy-2'-oxopentyl)-amino-4-oxopyrimidine <=> 7,8-Dihydroneopterin 3'-triphosphate. 7,8-Dihydroneopterin 3'-triphosphate + H2O <=> 2,5-Diamino-6-(5'-triphosphoryl-3',4'-trihydroxy-2'-oxopentyl)-amino-4-oxopyrimidine (R04639, EC 3.5.4.16). Catalysed by GTP cyclohydrolase IA: folE.
(5) 7,8-Dihydroneopterin 3'-triphosphate <=> Dihydroneopterin phosphate. Reaction R04638.
(6) Dihydroneopterin phosphate <=> 7,8-Dihydroneopterin. Reaction R04621.
- Alternative to steps 5-6: 7,8-Dihydroneopterin 3'-triphosphate <=> 7,8-Dihydroneopterin. 7,8-Dihydroneopterin 3'-triphosphate + 3 H2O <=> 7,8-Dihydroneopterin + 3 Orthophosphate (R04620, EC 3.1.3.1). Catalysed by alkaline phosphatase: OU989_18215.
(7) 7,8-Dihydroneopterin <=> 6-(Hydroxymethyl)-7,8-dihydropterin. 7,8-Dihydroneopterin <=> Glycolaldehyde + 6-(Hydroxymethyl)-7,8-dihydropterin (R03504, EC 4.1.2.25). Catalysed by 7,8-dihydroneopterin aldolase/epimerase/oxygenase: folB (OU989_00525).
(8) 6-(Hydroxymethyl)-7,8-dihydropterin <=> 6-Hydroxymethyl-7,8-dihydropterin diphosphate. ATP + 6-(Hydroxymethyl)-7,8-dihydropterin <=> AMP + 6-Hydroxymethyl-7,8-dihydropterin diphosphate (R03503, EC 2.7.6.3). Catalysed by 2-amino-4-hydroxy-6-hydroxymethyldihydropteridine diphosphokinase: folK (OU989_00530).
(9) From the product of step 7: 6-(Hydroxymethyl)-7,8-dihydropterin <=> Dihydropteroate. 6-(Hydroxymethyl)-7,8-dihydropterin + 4-Aminobenzoate <=> Dihydropteroate + H2O (R03066, EC 2.5.1.15). Catalysed by dihydropteroate synthase: folP (OU989_00520).
(10) From the product of step 8: 6-Hydroxymethyl-7,8-dihydropterin diphosphate <=> Dihydropteroate. 6-Hydroxymethyl-7,8-dihydropterin diphosphate + 4-Aminobenzoate <=> Diphosphate + Dihydropteroate (R03067, EC 2.5.1.15). Catalysed by dihydropteroate synthase: folP.
(11) Dihydropteroate <=> Dihydrofolate. ATP + Dihydropteroate + L-Glutamate <=> ADP + Orthophosphate + Dihydrofolate (R02237, EC 6.3.2.12, 6.3.2.17). Catalysed by dihydrofolate synthase / folylpolyglutamate synthase: OU989_15710, OU989_15715.
(12) Dihydrofolate <=> Tetrahydrofolate. Tetrahydrofolate + NAD+ <=> Dihydrofolate + NADH + H+ (R00936, EC 1.5.1.3). Catalysed by dihydrofolate reductase: folA (OU989_10400). Alternatively: Tetrahydrofolate + NADP+ <=> Dihydrofolate + NADPH + H+ (R00939, EC 1.5.1.3). Catalysed by dihydrofolate reductase: folA.

[De novo purine biosynthesis, PRPP + glutamine => IMP (module M00048, complete in this genome)]
(1) 5-Phospho-alpha-D-ribose 1-diphosphate + L-Glutamine <=> 5-Phosphoribosylamine. 5-Phosphoribosylamine + Diphosphate + L-Glutamate <=> L-Glutamine + 5-Phospho-alpha-D-ribose 1-diphosphate + H2O (R01072, EC 2.4.2.14). Catalysed by amidophosphoribosyltransferase: purF (OU989_19530).
(2) 5-Phosphoribosylamine <=> 5'-Phosphoribosylglycinamide. ATP + 5-Phosphoribosylamine + Glycine <=> ADP + Orthophosphate + 5'-Phosphoribosylglycinamide (R04144, EC 6.3.4.13). Catalysed by phosphoribosylamine---glycine ligase: purD (OU989_19510).
(3) 5'-Phosphoribosylglycinamide <=> 5'-Phosphoribosyl-N-formylglycinamide. 10-Formyltetrahydrofolate + 5'-Phosphoribosylglycinamide <=> Tetrahydrofolate + 5'-Phosphoribosyl-N-formylglycinamide (R04325, EC 2.1.2.2). Catalysed by phosphoribosylglycinamide formyltransferase 1: purN (OU989_19520).
(4) 5'-Phosphoribosyl-N-formylglycinamide <=> 2-(Formamido)-N1-(5'-phosphoribosyl)acetamidine. ATP + 5'-Phosphoribosyl-N-formylglycinamide + L-Glutamine + H2O <=> ADP + Orthophosphate + 2-(Formamido)-N1-(5'-phosphoribosyl)acetamidine + L-Glutamate (R04463, EC 6.3.5.3). Catalysed by phosphoribosylformylglycinamidine synthase subunit PurS: purS (OU989_19545); phosphoribosylformylglycinamidine synthase subunit PurQ / glutaminase: purQ (OU989_19540); phosphoribosylformylglycinamidine synthase subunit PurL: purL (OU989_19535).
(5) 2-(Formamido)-N1-(5'-phosphoribosyl)acetamidine <=> Aminoimidazole ribotide. ATP + 2-(Formamido)-N1-(5'-phosphoribosyl)acetamidine <=> ADP + Orthophosphate + Aminoimidazole ribotide (R04208, EC 6.3.3.1). Catalysed by phosphoribosylformylglycinamidine cyclo-ligase: purM (OU989_19525).
(6) Aminoimidazole ribotide <=> 5-Carboxyamino-1-(5-phospho-D-ribosyl)imidazole. ATP + Aminoimidazole ribotide + HCO3- <=> ADP + Orthophosphate + 5-Carboxyamino-1-(5-phospho-D-ribosyl)imidazole (R07404, EC 6.3.4.18). Catalysed by 5-(carboxyamino)imidazole ribonucleotide synthase: purK (OU989_19560).
(7) 5-Carboxyamino-1-(5-phospho-D-ribosyl)imidazole <=> 1-(5-Phospho-D-ribosyl)-5-amino-4-imidazolecarboxylate (R07405, EC 5.4.99.18). Catalysed by 5-(carboxyamino)imidazole ribonucleotide mutase: purE (OU989_19565).
(8) 1-(5-Phospho-D-ribosyl)-5-amino-4-imidazolecarboxylate <=> 1-(5'-Phosphoribosyl)-5-amino-4-(N-succinocarboxamide)-imidazole. ATP + 1-(5-Phospho-D-ribosyl)-5-amino-4-imidazolecarboxylate + L-Aspartate <=> ADP + Orthophosphate + 1-(5'-Phosphoribosyl)-5-amino-4-(N-succinocarboxamide)-imidazole (R04591, EC 6.3.2.6). Catalysed by phosphoribosylaminoimidazole-succinocarboxamide synthase: OU989_07630, OU989_19550.
(9) 1-(5'-Phosphoribosyl)-5-amino-4-(N-succinocarboxamide)-imidazole <=> 1-(5'-Phosphoribosyl)-5-amino-4-imidazolecarboxamide. 1-(5'-Phosphoribosyl)-5-amino-4-(N-succinocarboxamide)-imidazole <=> Fumarate + 1-(5'-Phosphoribosyl)-5-amino-4-imidazolecarboxamide (R04559, EC 4.3.2.2). Catalysed by adenylosuccinate lyase: purB (OU989_19555).
(10) 1-(5'-Phosphoribosyl)-5-amino-4-imidazolecarboxamide <=> 1-(5'-Phosphoribosyl)-5-formamido-4-imidazolecarboxamide. 10-Formyltetrahydrofolate + 1-(5'-Phosphoribosyl)-5-amino-4-imidazolecarboxamide <=> Tetrahydrofolate + 1-(5'-Phosphoribosyl)-5-formamido-4-imidazolecarboxamide (R04560, EC 2.1.2.3). Catalysed by phosphoribosylaminoimidazolecarboxamide formyltransferase / IMP cyclohydrolase: purH (OU989_19515).
(11) 1-(5'-Phosphoribosyl)-5-formamido-4-imidazolecarboxamide <=> IMP. IMP + H2O <=> 1-(5'-Phosphoribosyl)-5-formamido-4-imidazolecarboxamide (R01127, EC 3.5.4.10). Catalysed by phosphoribosylaminoimidazolecarboxamide formyltransferase / IMP cyclohydrolase: purH.

[Histidine biosynthesis, PRPP => histidine (module M00026, complete in this genome)]
(1) 5-Phospho-alpha-D-ribose 1-diphosphate <=> 1-(5-Phospho-D-ribosyl)-ATP. 1-(5-Phospho-D-ribosyl)-ATP + Diphosphate <=> ATP + 5-Phospho-alpha-D-ribose 1-diphosphate (R01071, EC 2.4.2.17). Catalysed by ATP phosphoribosyltransferase: hisG (OU989_18415).
(2) 1-(5-Phospho-D-ribosyl)-ATP <=> Phosphoribosyl-AMP. 1-(5-Phospho-D-ribosyl)-ATP + H2O <=> Phosphoribosyl-AMP + Diphosphate (R04035, EC 3.6.1.31). Catalysed by phosphoribosyl-AMP cyclohydrolase / phosphoribosyl-ATP pyrophosphohydrolase: hisIE (OU989_18390).
(3) Phosphoribosyl-AMP <=> 5-(5-Phospho-D-ribosylaminoformimino)-1-(5-phosphoribosyl)-imidazole-4-carboxamide. Phosphoribosyl-AMP + H2O <=> 5-(5-Phospho-D-ribosylaminoformimino)-1-(5-phosphoribosyl)-imidazole-4-carboxamide (R04037, EC 3.5.4.19). Catalysed by phosphoribosyl-AMP cyclohydrolase / phosphoribosyl-ATP pyrophosphohydrolase: hisIE.
(4) 5-(5-Phospho-D-ribosylaminoformimino)-1-(5-phosphoribosyl)-imidazole-4-carboxamide <=> N-(5'-Phospho-D-1'-ribulosylformimino)-5-amino-1-(5''-phospho-D-ribosyl)-4-imidazolecarboxamide (R04640, EC 5.3.1.16). Catalysed by phosphoribosylformimino-5-aminoimidazole carboxamide ribotide isomerase: hisA (OU989_15335).
(5) N-(5'-Phospho-D-1'-ribulosylformimino)-5-amino-1-(5''-phospho-D-ribosyl)-4-imidazolecarboxamide <=> D-erythro-1-(Imidazol-4-yl)glycerol 3-phosphate. N-(5'-Phospho-D-1'-ribulosylformimino)-5-amino-1-(5''-phospho-D-ribosyl)-4-imidazolecarboxamide + L-Glutamine <=> D-erythro-1-(Imidazol-4-yl)glycerol 3-phosphate + 1-(5'-Phosphoribosyl)-5-amino-4-imidazolecarboxamide + L-Glutamate (R04558, EC 4.3.2.10). Catalysed by imidazole glycerol-phosphate synthase subunit HisF: hisF (OU989_18395); imidazole glycerol-phosphate synthase subunit HisH: hisH (OU989_18400).
(6) D-erythro-1-(Imidazol-4-yl)glycerol 3-phosphate <=> 3-(Imidazol-4-yl)-2-oxopropyl phosphate. D-erythro-1-(Imidazol-4-yl)glycerol 3-phosphate <=> 3-(Imidazol-4-yl)-2-oxopropyl phosphate + H2O (R03457, EC 4.2.1.19). Catalysed by imidazoleglycerol-phosphate dehydratase: hisB (OU989_18405).
(7) 3-(Imidazol-4-yl)-2-oxopropyl phosphate <=> L-Histidinol phosphate. L-Histidinol phosphate + 2-Oxoglutarate <=> 3-(Imidazol-4-yl)-2-oxopropyl phosphate + L-Glutamate (R03243, EC 2.6.1.9). Catalysed by histidinol-phosphate aminotransferase: hisC (OU989_06820).
(8) L-Histidinol phosphate <=> L-Histidinol. L-Histidinol phosphate + H2O <=> L-Histidinol + Orthophosphate (R03013, EC 3.1.3.15). Catalysed by histidinol-phosphatase (PHP family): OU989_05260, hisJ (OU989_16545).
(9) L-Histidinol <=> L-Histidinal. L-Histidinol + NAD+ <=> L-Histidinal + NADH + H+ (R03012, EC 1.1.1.23). Catalysed by histidinol dehydrogenase: hisD (OU989_18410).
(10) L-Histidinal <=> L-Histidine. L-Histidinal + H2O + NAD+ <=> L-Histidine + NADH + H+ (R01163, EC 1.1.1.23). Catalysed by histidinol dehydrogenase: hisD.

[Cobalamin biosynthesis, cobyrinate a,c-diamide => cobalamin (module M00122, complete in this genome)]
(1) Cob(II)yrinate a,c diamide <=> Adenosyl cobyrinate a,c diamide. 2 ATP + 2 Cob(II)yrinate a,c diamide + [Reduced NADPH---hemoprotein reductase] <=> 2 Triphosphate + 2 Adenosyl cobyrinate a,c diamide + [Oxidized NADPH---hemoprotein reductase] (R12184, EC 2.5.1.17). Catalysed by cob(I)alamin adenosyltransferase: OU989_02405, OU989_20520; cob(I)alamin adenosyltransferase: OU989_13490.
(2) Adenosyl cobyrinate a,c diamide <=> Adenosyl cobyrinate hexaamide. Adenosyl cobyrinate a,c diamide + 4 L-Glutamine + 4 ATP + 4 H2O <=> Adenosyl cobyrinate hexaamide + 4 L-Glutamate + 4 Orthophosphate + 4 ADP (R05225, EC 6.3.5.10). Catalysed by adenosylcobyric acid synthase: OU989_13485.
(3) Adenosyl cobyrinate hexaamide <=> Adenosyl cobinamide. ATP + Adenosyl cobyrinate hexaamide + (R)-1-Aminopropan-2-ol <=> ADP + Orthophosphate + Adenosyl cobinamide (R07302, EC 6.3.1.10). Catalysed by adenosylcobinamide-phosphate synthase: cbiB (OU989_09060).
